One subsystem of RA4 (SystemsBioinformatics/pub-data), a genome-scale metabolic model of Pseudomonas putida KT2440: 15 reactions and 31 genes.

reaction | equation | compartment | EC | gene rule | PMID
Acetyl-CoA:acetyl-CoA C-acetyltransferase | 2 Acetyl-CoA <-> CoA + Acetoacetyl-CoA | system | 2.3.1.9 | PP_4636 or PP_2215 or PP_3754 or PP_2051 or PP_0582 or PP_3355 | -
(S)-3-Hydroxybutanoyl-CoA:NAD+ oxidoreductase | NAD+ + (S)-3-Hydroxybutanoyl-CoA <-> NADH + H+ + Acetoacetyl-CoA | system | 1.1.1.35 | PP_3755 or PP_2047 or PP_2136 or PP_3284 or PP_4030 | -
butanoyl-CoA:electron-transfer flavoprotein 2,3-oxidoreductase | FAD + Butanoyl-CoA <-> Crotonoyl-CoA + FADH2 | system | 1.3.3.6, 1.3.8.1, 1.3.8.7, 1.3.99.- | PP_3492 or PP_2216 or PP_4948 or PP_3725 or PP_2039 or PP_2793 or PP_2437 or PP_1893 | -
(S)-3-hydroxybutanoyl-CoA hydro-lyase | (S)-3-Hydroxybutanoyl-CoA <-> H2O + Crotonoyl-CoA | system | 4.2.1.17 | PP_3755 or PP_2136 or PP_2217 or PP_3284 or PP_3726 or PP_4030 or PP_3491 or PP_1412 or PP_3732 or PP_1845 | -
palmitoyl-CoA:electron-transfer flavoprotein 2,3-oxidoreductase | FAD + Palmitoyl-CoA <-> FADH2 + trans-Hexadec-2-enoyl-CoA | system | 1.3.3.6, 1.3.8.7, 1.3.8.8, 1.3.8.9 | PP_3492 or PP_2216 or PP_3725 or PP_2039 or PP_2793 or PP_2437 or PP_1893 | -
long-chain-fatty-acid:[acyl-carrier-protein] ligase (AMP-forming) | ATP + Acyl-carrier protein + Long-chain fatty acid <-> Diphosphate + AMP + Long-chain acyl-[acyl-carrier protein] | system | 6.2.1.20 | PP_1700 | -
rubredoxin:NAD+ oxidoreductase | NAD+ + H+ + 2 Reduced rubredoxin <-> NADH + 2 Oxidized rubredoxin | system | 1.18.1.1, 1.18.1.3, 1.18.1.4 | PP_5371 or PP_5314 or PP_3175 or PP_0626 | -
glutaryl-CoA:electron-transfer flavoprotein 2,3-oxidoreductase (decarboxylating) | FAD + Glutaryl-CoA -> CO2 + Crotonoyl-CoA + FADH2 | system | 1.3.8.6 | PP_0158 | -
(S)-3-Hydroxybutanoyl-CoA 3-epimerase | (S)-3-Hydroxybutanoyl-CoA <-> (R)-3-Hydroxybutanoyl-CoA | system | 5.1.2.3 | PP_2136 | -
octanoyl-CoA:electron-transfer flavoprotein 2-oxidoreductase | FAD + Octanoyl-CoA <-> FADH2 + trans-Oct-2-enoyl-CoA | system | 1.3.3.6, 1.3.8.7, 1.3.8.8, 1.3.99.- | PP_3492 or PP_2216 or PP_3725 or PP_2039 or PP_2793 or PP_2437 or PP_1893 | -
lauroyl-CoA:electron-transfer flavoprotein 2,3-oxidoreductase | FAD + Lauroyl-CoA <-> FADH2 + 2-trans-Dodecenoyl-CoA | system | 1.3.3.6, 1.3.8.7, 1.3.8.8, 1.3.99.- | PP_3492 or PP_2216 or PP_3725 or PP_2039 or PP_2793 or PP_2437 or PP_1893 | -
tetradecanoyl-CoA:electron-transfer flavoprotein 2,3-oxidoreductase | FAD + Tetradecanoyl-CoA <-> FADH2 + trans-Tetradec-2-enoyl-CoA | system | 1.3.3.6, 1.3.8.7, 1.3.8.8, 1.3.8.9 | PP_3492 or PP_2216 or PP_3725 or PP_2039 or PP_2793 or PP_2437 or PP_1893 | -
hexanoyl-CoA:electron-transfer flavoprotein 2,3-oxidoreductase | FAD + Hexanoyl-CoA <-> FADH2 + trans-Hex-2-enoyl-CoA | system | 1.3.3.6, 1.3.8.1, 1.3.8.7, 1.3.8.8 | PP_3492 or PP_2216 or PP_4948 or PP_3725 or PP_2039 or PP_2793 or PP_2437 or PP_1893 | -
decanoyl-CoA:electron-transfer flavoprotein 2,3-oxidoreductase | FAD + Decanoyl-CoA <-> FADH2 + trans-Dec-2-enoyl-CoA | system | 1.3.3.6, 1.3.8.7, 1.3.8.8, 1.3.99.- | PP_3492 or PP_2216 or PP_3725 or PP_2039 or PP_2793 or PP_2437 or PP_1893 | -
cis,cis-3,6-Dodecadienoyl-CoA delta3-cis-delta2-trans-isomerase | cis,cis-3,6-Dodecadienoyl-CoA <-> trans,cis-Lauro-2,6-dienoyl-CoA | system | 5.3.3.8 | PP_2136 | -

Subsystem: Fatty acid degradation